Pathway: Ubiquinone and other terpenoid-quinone biosynthesis - Flavobacterium sp. WV_118_3
KEGG pathway flr00130
Organism: Flavobacterium sp. WV_118_3 (Prokaryotes > Bacteria > Bacteroidota > Flavobacterium)
Genes are placed on KEGG's reference pathway by orthology. The organism may not use every step.
Only part of this genome's gene assignments is listed here.
Class: Metabolism > Metabolism of cofactors and vitamins

[Reactions]
- Isochorismate => 2-Succinyl-5-enolpyruvyl-6-hydroxy-3-cyclohexene-1-carboxylate. Isochorismate + 2-Oxoglutarate <=> 2-Succinyl-5-enolpyruvyl-6-hydroxy-3-cyclohexene-1-carboxylate + CO2 (R08165, EC 2.2.1.9). Catalysed by 2-succinyl-5-enolpyruvyl-6-hydroxy-3-cyclohexene-1-carboxylate synthase: menD (ABFU83_06900).
- 2-Succinylbenzoate => 2-Succinylbenzoyl-CoA. ATP + 2-Succinylbenzoate + CoA <=> AMP + Diphosphate + 2-Succinylbenzoyl-CoA (R04030, EC 6.2.1.26). Catalysed by o-succinylbenzoate---CoA ligase: ABFU83_08645.
- 2-Succinylbenzoyl-CoA <=> 1,4-Dihydroxy-2-naphthoyl-CoA. 2-Succinylbenzoyl-CoA <=> 1,4-Dihydroxy-2-naphthoyl-CoA + H2O (R07263, EC 4.1.3.36). Catalysed by naphthoate synthase: ABFU83_06835.
- 2-Methoxy-6-all-trans-polyprenyl-1,4-benzoquinol => 5-Methoxy-2-methyl-3-(all-trans-polyprenyl)benzene-1,4-diol. S-Adenosyl-L-methionine + 2-Methoxy-6-all-trans-polyprenyl-1,4-benzoquinol <=> S-Adenosyl-L-homocysteine + 5-Methoxy-2-methyl-3-(all-trans-polyprenyl)benzene-1,4-diol (R09737, EC 2.1.1.201). Catalysed by demethylmenaquinone methyltransferase / 2-methoxy-6-polyprenyl-1,4-benzoquinol methylase: ubiE (ABFU83_00075).
- Demethylmenaquinol => Menaquinol. Demethylmenaquinol + S-Adenosyl-L-methionine <=> Menaquinol + S-Adenosyl-L-homocysteine (R09736, EC 2.1.1.163). Catalysed by demethylmenaquinone methyltransferase / 2-methoxy-6-polyprenyl-1,4-benzoquinol methylase: ubiE.
- 3-(4-Hydroxyphenyl)pyruvate => Homogentisate. 3-(4-Hydroxyphenyl)pyruvate + Oxygen <=> Homogentisate + CO2 (R02521, EC 1.13.11.27). Catalysed by 4-hydroxyphenylpyruvate dioxygenase: hppD (ABFU83_15805).
- 2-Polyprenyl-6-methoxy-1,4-benzoquinone + S-Adenosyl-L-methionine <=> 2-Polyprenyl-3-methyl-6-methoxy-1,4-benzoquinone + S-Adenosyl-L-homocysteine (R08774). Catalysed by demethylmenaquinone methyltransferase / 2-methoxy-6-polyprenyl-1,4-benzoquinol methylase: ubiE.
